Model Exported from COBRA Toolbox (emilpaulitz/PCM): MetaCyc:L-arginine degradation VI (arginase 2 pathway)
Organism: an organism or community that the file does not name
4 reactions.

reaction | equation | compartment | EC | gene rule | PMID
L-ornithine:2-oxo-acid aminotransferase | alpha-Ketoglutarate, 2-Oxoglutarate + L-Ornithine + H+, proton → Glutamate + L-glutamic | chloroplast | - | - | -
L-ornithine:2-oxo-acid aminotransferase (reversible) | Glutamate + L-glutamic → alpha-Ketoglutarate, 2-Oxoglutarate + L-Ornithine + H+, proton | chloroplast | - | - | -
(spontaneous) (reversible) | H2O, water + H+, proton + (S)-1-pyrroline-5-carboxylate → L-glutamic | chloroplast | - | - | -
(spontaneous) | L-glutamic → H2O, water + H+, proton + (S)-1-pyrroline-5-carboxylate | chloroplast | - | - | -